SRR9274623.asm1 (Gibbons-Lab/2021_microbiome_course_data): Membrane Lipid Metabolism
Organism: an organism or community that the file does not name
5 reactions and 3 genes.
The model file names no subsystems; reactions are grouped by the subsystem or pathway that their identifiers have in BiGG, VMH, KEGG or MetaCyc, so a group may be only a fragment of its pathway.

1. Acetyl-CoA carboxylase, EC 6.4.1.2
   Acetyl-CoA + ATP + Bicarbonate -> ADP + H+ + Malonyl CoA + Phosphate  (cytosol)
   Genes: k141_30_88 or k141_5_44 or (k141_30_88 and k141_5_44)
   Rhea 11308, 11309; KEGG R00742; MetaNetX MNXR95219

2. Malonyl-CoA-ACP transacylase, EC 2.3.1.-, 2.3.1.0, 2.3.1.39, 2.3.1.85, 2.3.1.86
   Acyl carrier protein + Malonyl CoA <-> CoA + Malonyl-[acyl-carrier protein]  (cytosol)
   Genes: k141_5_43
   KEGG R01626; MetaNetX MNXR101421

3. Acyl-CoA dehydrogenase (decanoyl-CoA), EC 1.3.99.3
   Decanoyl-CoA (n-C10:0CoA) + FAD <-> Trans-Dec-2-enoyl-CoA + FADH2  (cytosol)
   MetaNetX MNXR95298

4. Acyl-CoA dehydrogenase (tetradecanoyl-CoA), EC 1.3.3.6, 1.3.8.7, 1.3.8.8, 1.3.8.9, 1.3.99.-, 1.3.99.3
   FAD + Tetradecanoyl-CoA (n-C14:0CoA) <-> FADH2 + Trans-Tetradec-2-enoyl-CoA  (cytosol)
   Rhea 28358, 28359; KEGG R03990; MetaNetX MNXR95300

5. 3-cis-2-trans-enoyl-CoA isomerase, EC 5.3.3.8
   Tetradecenoyl-CoA (n-C14:1CoA) <-> Trans-Tetradec-2-enoyl-CoA  (cytosol)
   MetaNetX MNXR96940

Genes: k141_30_88, k141_5_44, k141_5_43